Rhodoluna (celawson87/reverseEcology), a genome-scale metabolic model of an organism or community that the file does not name: subsystems with one or two reactions
The model file names no subsystems; reactions are grouped by the subsystem or pathway that their identifiers have in BiGG, VMH, KEGG or MetaCyc, so a group may be only a fragment of its pathway.

- NADH + H+ + Crotonyl-CoA -> NAD + Butyryl-CoA in the cytosol. Butanoyl-CoA:(acceptor) 2,3-oxidoreductase (EC 1.3.1.44, 1.3.8.1), encoded by Rhodoluna_CDS_2511.
Subsystem: Lysine degradation

- H2O + Melitose -> D-Fructose + Melibiose in the cytosol. Raffinose fructohydrolase (EC 3.2.1.26), encoded by Rhodoluna_CDS_1771.
- UDP-glucose <-> UDP-galactose in the cytosol. UDPglucose 4-epimerase (EC 5.1.3.2), encoded by Rhodoluna_CDS_2625.
Subsystem: Galactose metabolism

- Pyruvate + H+ + Glyceraldehyde3-phosphate -> CO2 + 1-deoxy-D-xylulose5-phosphate in the cytosol. 1-Deoxy-D-xylulose-5-phosphate pyruvate-lyase (carboxylating) (EC 2.2.1.7), encoded by Rhodoluna_CDS_2051.
- ATP + Thiamine phosphate <-> ADP + TPP in the cytosol. ATP:thiamin-phosphate phosphotransferase (EC 2.7.4.16), encoded by Rhodoluna_CDS_2405.
Subsystem: Thiamine metabolism

- NADP + D-glucose-6-phosphate <-> NADPH + H+ + 6-phospho-D-glucono-1-5-lactone in the cytosol. D-Glucose-6-phosphate:NADP+ 1-oxoreductase (EC 1.1.1.363, 1.1.1.49), encoded by Rhodoluna_CDS_2137.
Subsystem: pentose phosphate pathway (oxidative branch) I

- D-fructose-1,6-bisphosphate <-> Glycerone-phosphate + Glyceraldehyde3-phosphate in the cytosol. D-Fructose-1,6-bisphosphate D-glyceraldehyde-3-phosphate-lyase (EC 4.1.2.13), encoded by Rhodoluna_CDS_2333.
- H2O + D-fructose-1,6-bisphosphate -> Phosphate + H+ + D-fructose-6-phosphate in the cytosol. D-Fructose-1,6-bisphosphate 1-phosphohydrolase (EC 3.1.3.11), encoded by Rhodoluna_CDS_2332 or Rhodoluna_CDS_2675.
Subsystem: Methane metabolism

- NAD + (3S)-3-Hydroxyadipyl-CoA <-> NADH + H+ + 3-Oxoadipyl-CoA in the cytosol. (S)-3-hydroxyacyl-CoA:NAD+ oxidoreductase (EC 1.1.1.157, 1.1.1.35), encoded by unknown gene and Rhodoluna_CDS_2659.
- 2-Oxoglutarate + L-Phenylalanine <-> L-Glutamate + Phenylpyruvate in the cytosol. L-Phenylalanine:2-oxoglutarate aminotransferase (EC 2.6.1.1, 2.6.1.5, 2.6.1.57), encoded by Rhodoluna_CDS_1849 and unknown gene.
Subsystem: Phenylalanine metabolism

- H2O + GTP -> Formate + H+ + 7,8-Dihydroneopterin 3'-triphosphate in the cytosol. GTP 7,8-8,9-dihydrolase (EC 3.5.4.16), encoded by Rhodoluna_CDS_1533.
Subsystem: superpathway of chorismate metabolism

- L-Alanine <-> D-Alanine in the cytosol. L-Alanine racemase (EC 5.1.1.1), encoded by Rhodoluna_CDS_2547.
- ATP + 2 D-Alanine -> ADP + Phosphate + H+ + Ala-Ala in the cytosol. D-AlanineD-Alanine ligase (ADP-forming) (EC 6.3.2.4), encoded by Rhodoluna_CDS_2407 or Rhodoluna_CDS_2739.
Subsystem: D-Alanine metabolism

- L-Malate + Ubiquinone-8 -> Oxaloacetate + Ubiquinol-8 in the cytosol. Malate dehydrogenase (ubiquinone 8 as acceptor) (EC 1.1.5.4, 1.1.99.16), encoded by Rhodoluna_CDS_681.
Subsystem: TCA cycle VII (acetate-producers)

- NAD + Glycerol <-> NADH + H+ + D-Glyceraldehyde in the cytosol. Glycerol:NAD+ oxidoreductase (EC 1.1.1.-, 1.1.1.1, 1.1.1.21), encoded by Rhodoluna_CDS_1527 or Rhodoluna_CDS_1459.
- H2O + NAD + D-Glyceraldehyde -> NADH + 2 H+ + Glycerate in the cytosol. D-Glyceraldehyde:NAD+ oxidoreductase (EC 1.2.1.3), encoded by Rhodoluna_CDS_1457 or Rhodoluna_CDS_1743.
Subsystem: Glycerolipid metabolism

- ATP + CoA + H+ + Acetoacetate -> PPi + AMP + Acetoacetyl-CoA in the cytosol. Acetoacetate:CoA ligase (AMP-forming) (EC 6.2.1.16), encoded by Rhodoluna_CDS_2229 and unknown gene.
Subsystem: Butanoate metabolism

- Isopentenyldiphosphate + Geranylgeranyl diphosphate -> PPi + pendp in the cytosol. GGTT (EC 2.5.1.81), encoded by Rhodoluna_CDS_1586.
Subsystem: ophiobolin F biosynthesis

- H2O + Cys-Gly <-> Glycine + L-Cysteine in the cytosol. membrane alanyl aminopeptidase (EC 3.4.11.1, 3.4.11.2, 3.4.11.23), encoded by Rhodoluna_CDS_1932 or (Rhodoluna_CDS_2018 or Rhodoluna_CDS_2562) or Rhodoluna_CDS_2033.
- H2O2 + 2 GSH -> 2 H2O + Oxidized glutathione in the cytosol. Glutathione:hydrogen-peroxide oxidoreductase (EC 1.11.1.9), encoded by Rhodoluna_CDS_1915.
Subsystem: Glutathione metabolism

- D-fructose-6-phosphate + Glyceraldehyde3-phosphate <-> D-Xylulose5-phosphate + D-Erythrose4-phosphate in the cytosol. D-Fructose 6-phosphate:D-glyceraldehyde-3-phosphate glycolaldehyde (EC 2.2.1.1), encoded by Rhodoluna_CDS_2140.
- Sedoheptulose 1,7-bisphosphate <-> Glycerone-phosphate + D-Erythrose4-phosphate in the cytosol. Sedoheptulose 1,7-bisphosphate D-glyceraldehyde-3-phosphate-lyase (EC 4.1.2.-, 4.1.2.13), encoded by Rhodoluna_CDS_2333.
Subsystem: Carbon fixation in photosynthetic organisms

- ADP [cytosol] + Phosphate [cytosol] + 4 H+ [extracellular] <-> H2O [cytosol] + ATP [cytosol] + 3 H+ [cytosol]. ATP synthase (four protons for one ATP) (EC 3.6.3.14, 7.1.2.2), encoded by unknown genes and Rhodoluna_CDS_1789 and Rhodoluna_CDS_1788 and Rhodoluna_CDS_1787 and unknown gene and Rhodoluna_CDS_1790.
Subsystem: ATP biosynthesis

- ATP + CoA + H+ + ocdca -> PPi + AMP + strcoa in the cytosol. fatty-acid--CoA ligase (octadecanoate) (EC 6.2.1.3), encoded by Rhodoluna_CDS_2229.
- ATP + CoA + H+ + Myristic acid -> PPi + AMP + Myristoyl-CoA in the cytosol. fatty-acid--CoA ligase (tetradecanoate) (EC 6.2.1.3), encoded by Rhodoluna_CDS_2229.
Subsystem: long-chain fatty acid activation

- NADH + H+ + Ubiquinone-8 -> NAD + Ubiquinol-8 in the cytosol. NADH dehydrogenase (ubiquinone-8 ) (EC 1.6.5.2, 1.6.5.3, 1.6.5.9), encoded by Rhodoluna_CDS_2353.
- Succinate + Ubiquinone-8 <-> Fumarate + Ubiquinol-8 in the cytosol. succinate dehydrogenase (irreversible) (EC 1.3.5.1, 1.3.99.1), encoded by (Rhodoluna_CDS_2499 and Rhodoluna_CDS_2498) or (unknown gene and Rhodoluna_CDS_2497 and unknown gene and Rhodoluna_CDS_2496 and unknown genes or Rhodoluna_CDS_2498.
Subsystem: aerobic respiration I (cytochrome c)

- 2 Cytochrome c3+ + L-Lactate <-> Pyruvate + 2 H+ + 2 Cytochrome c2+ in the cytosol. (S)-Lactate:ferricytochrome-c 2-oxidoreductase (EC 1.1.2.3), encoded by Rhodoluna_CDS_2636.
- FAD + L-Malate <-> Oxaloacetate + FADH2 in the cytosol. (S)-Malate:(acceptor) oxidoreductase (EC 1.1.5.4), encoded by Rhodoluna_CDS_681.
Subsystem: Pyruvate metabolism

- H+ + H2CO3 <-> H2O + CO2 in the cytosol. Carbonic acid hydro-lyase (EC 4.2.1.1), encoded by Rhodoluna_CDS_2339.
Subsystem: Nitrogen metabolism

- S-Dihydroorotate + Ubiquinone-8 -> Orotate + Ubiquinol-8 in the cytosol. dihydoorotic acid dehydrogenase (quinone8) (EC 1.3.3.1, 1.3.5.2), encoded by Rhodoluna_CDS_818.
Subsystem: superpathway of histidine, purine, and pyrimidine biosynthesis

- H2O + 3-Hydroxy-L-kynurenine -> L-Alanine + H+ + 3-Hydroxyanthranilate in the cytosol. 3-Hydroxy-L-kynurenine hydrolase (EC 3.7.1.3), encoded by Rhodoluna_CDS_2515.
- O2 + L-Tryptophan -> N-Formylkynurenine in the cytosol. L-tryptophan:oxygen 2,3-oxidoreductase (decyclizing) (EC 1.13.11.11, 1.13.11.52), encoded by Rhodoluna_CDS_2516.
Subsystem: Tryptophan metabolism

- UDP-N-acetylglucosamine + Undecaprenylphosphate <-> UMP + Undecaprenyl diphospho N-acetyl-glucosamine in the cytosol. UDP-N-acetylglucosamine:undecaprenylphosphate N-acetylglucosamine -1-phosphate transferase (EC 2.7.8.33), encoded by Rhodoluna_CDS_1781.
Subsystem: enterobacterial common antigen biosynthesis

- Fumarate + FADH2 -> FAD + Succinate in the cytosol. Succinate:(acceptor) oxidoreductase (EC 1.3.99.1), encoded by Rhodoluna_CDS_2496 or (Rhodoluna_CDS_2499 and unknown gene and Rhodoluna_CDS_2498) or Rhodoluna_CDS_2497.
Subsystem: Carbon fixation pathways in prokaryotes

- H2O + PPi -> 2 Phosphate + 2 H+ in the cytosol. Pyrophosphate phosphohydrolase (EC 3.6.1.1), encoded by Rhodoluna_CDS_1529.
Subsystem: (aminomethyl)phosphonate degradation